One subsystem of Carnobacterium_maltaromaticum_S47_bc42__testmultiplegenomes.RAST.fbamodel (TheMEMOLab/SalmonMicrobialGenomeAtlas_SMGA), a genome-scale metabolic model of Carnobacterium maltaromaticum: 14 reactions and 12 genes.
The model file names no subsystems; reactions are grouped by the subsystem or pathway that their identifiers have in BiGG, VMH, KEGG or MetaCyc, so a group may be only a fragment of its pathway.

reaction | equation | compartment | EC | gene rule | PMID
rxn03397_c0 | S-Adenosyl-L-methionine + 2-Octaprenyl-6-methoxy-1,4-benzoquinone → S-Adenosyl-homocysteine + H+ + 2-Octaprenyl-3-methyl-6-methoxy-1,4-benzoquinone | cytosol_0 | 2.1.1.201 | Carnobacterium_maltaromaticum_S47_bc42__testmultiplegenomes.RAST.CDS.679 or Carnobacterium_maltaromaticum_S47_bc42__testmultiplegenomes.RAST.CDS.678 | -
2 Octaprenyl 3 methyl 6 methoxy 1 4 benzoquinone NADPH2 oxygen oxidoreductase | O2 + 2-Octaprenyl-3-methyl-6-methoxy-1,4-benzoquinone + NADPH + H+ → H2O + NADP + 2-Octaprenyl-3-methyl-5-hydroxy-6-methoxy-1,4-benzoquinone | cytosol_0 | 1.14.13.- | unknown gene | -
3-demethylubiquinone-9 3-o-methyltransferase | 2-Octaprenyl-3-methyl-5-hydroxy-6-methoxy-1,4-benzoquinone + S-Adenosyl-L-methionine → H+ + Ubiquinone-8 + S-Adenosyl-homocysteine | cytosol_0 | 2.1.1.64 | unknown gene | -
L-Tyrosine:2-oxoglutarate aminotransferase | 2-Oxoglutarate + L-Tyrosine ⇌ L-Glutamate + p-hydroxyphenylpyruvate | cytosol_0 | 2.6.1.1, 2.6.1.5, 2.6.1.57 | Carnobacterium_maltaromaticum_S47_bc42__testmultiplegenomes.RAST.CDS.353 or Carnobacterium_maltaromaticum_S47_bc42__testmultiplegenomes.RAST.CDS.354 or Carnobacterium_maltaromaticum_S47_bc42__testmultiplegenomes.RAST.CDS.1814 or Carnobacterium_maltaromaticum_S47_bc42__testmultiplegenomes.RAST.CDS.2294 | -
Chorismate hydroxymutase | Chorismate ⇌ Isochorismate | cytosol_0 | 5.4.4.2, 5.4.99.6 | Carnobacterium_maltaromaticum_S47_bc42__testmultiplegenomes.RAST.CDS.3545 or Carnobacterium_maltaromaticum_S47_bc42__testmultiplegenomes.RAST.CDS.3545 | -
2 succinyl 5 enolpyruvyl 6 hydroxy 3 cyclohexene 1 carboxylate synthase | 2-Oxoglutarate + H+ + Isochorismate → CO2 + 2-Succinyl-5-enolpyruvyl-6-hydroxy-3-cyclohexene-1-carboxylate | cytosol_0 | 2.2.1.9 | Carnobacterium_maltaromaticum_S47_bc42__testmultiplegenomes.RAST.CDS.3544 | -
2-succinyl-6-hydroxy-2,4-cyclohexadiene-1-carboxylate synthase | 2-Succinyl-5-enolpyruvyl-6-hydroxy-3-cyclohexene-1-carboxylate → Pyruvate + SHCHC | cytosol_0 | 4.2.99.20 | Carnobacterium_maltaromaticum_S47_bc42__testmultiplegenomes.RAST.CDS.3543 | -
1R 6R 6 hydroxy 2 succinylcyclohexa 2 4 diene 1 carboxylate hydrolyase 2 succinylbenzoate forming | SHCHC → H2O + Succinylbenzoate | cytosol_0 | 4.2.1.113 | Carnobacterium_maltaromaticum_S47_bc42__testmultiplegenomes.RAST.CDS.3542 | -
O-Succinylbenzoate:CoA ligase (AMP-forming) | ATP + CoA + Succinylbenzoate → PPi + AMP + H+ + Succinylbenzoyl-CoA | cytosol_0 | 6.2.1.26 | Carnobacterium_maltaromaticum_S47_bc42__testmultiplegenomes.RAST.CDS.3758 | -
4 2 carboxyphenyl 4 oxobutanoyl CoA dehydratase cyclizing | H+ + Succinylbenzoyl-CoA → H2O + 1,4-Dihydroxy-2-naphthoyl-CoA | cytosol_0 | 4.1.3.36 | Carnobacterium_maltaromaticum_S47_bc42__testmultiplegenomes.RAST.CDS.3759 | -
chorismate pyruvate-lyase (4-hydroxybenzoate-forming) | Chorismate → Pyruvate + 4-Hydroxybenzoate | cytosol_0 | 4.1.3.40 | unknown gene | -
all trans octaprenyl diphosphate 4 hydroxybenzoate 3 octaprenyltransferase | Farnesylfarnesylgeraniol + 4-Hydroxybenzoate → H+ + 3-Octaprenyl-4-hydroxybenzoate + PPi | cytosol_0 | 2.5.1.-, 2.5.1.39 | unknown gene | -
3 octaprenyl 4 hydroxybenzoate carboxy lyase | H+ + 3-Octaprenyl-4-hydroxybenzoate → 2-Octaprenylphenol + CO2 | cytosol_0 | 4.1.1.- | unknown gene | -
S adenosyl L methionine 3 all trans octaprenylbenzene 1 2 diol 2 O methyltransferase | S-Adenosyl-L-methionine + 2-Octaprenyl-6-hydroxyphenol → S-Adenosyl-homocysteine + 2-Octaprenyl-6-methoxyphenol + H+ | cytosol_0 | 2.1.1.222 | unknown gene | -

Subsystem: Ubiquinone and other terpenoid-quinone biosynthesis